Galactose metabolism in Veillonella magna (metagenomic species pangenome msp_0968c)
Subsystem of Gut microbiome atlas model msp_0968c, a genome-scale metabolic model of Veillonella magna (metagenomic species pangenome msp_0968c). It holds 6 reactions.
The model file names no subsystems; reactions are grouped by the subsystem or pathway that their identifiers have in BiGG, VMH, KEGG or MetaCyc, so a group may be only a fragment of its pathway.

reaction | equation | compartment | EC | gene rule | PMID
rxn00214: UDPglucose 4-epimerase | UDP-glucose <=> UDP-galactose | cytosol | 5.1.3.2 | - | -
rxn00701: UDPglucose:alpha-D-galactose-1-phosphate uridylyltransferase | UDP-glucose + D-Galactose 1-phosphate <=> UDP-galactose + Glucose-1-phosphate | cytosol | 2.7.7.12 | - | -
rxn02314: ATP:D-tagatose-6-phosphate 1-phosphotransferase | ATP + D-Tagatose 6-phosphate => ADP + D-Tagatose 1,6-biphosphate | cytosol | 2.7.1.11, 2.7.1.144, 2.7.1.145, 2.7.1.56 | - | -
rxn02317: ITP:D-Tagatose 6-phosphate 1-phosphotransferase | ITP + D-Tagatose 6-phosphate <=> IDP + D-Tagatose 1,6-biphosphate | cytosol | 2.7.1.11 | - | -
rxn02315: CTP:D-Tagatose 6-phosphate 1-phosphotransferase | CTP + D-Tagatose 6-phosphate => CDP + D-Tagatose 1,6-biphosphate | cytosol | 2.7.1.11 | - | -
rxn02316: UTP:D-Tagatose 6-phosphate 1-phosphotransferase | UTP + D-Tagatose 6-phosphate => UDP + D-Tagatose 1,6-biphosphate | cytosol | 2.7.1.11 | - | -